Lactobacillus delbrueckii subsp. bulgaricus strain CRL871 (Tjmoutinho/Lactobacillus): Transport (part 1 of 2)
Organism: Lactobacillus delbrueckii subsp. bulgaricus
90 reactions and 111 genes.
The model file names no subsystems; reactions are grouped by the subsystem or pathway that their identifiers have in BiGG, VMH, KEGG or MetaCyc, so a group may be only a fragment of its pathway.

reaction | equation | compartment | EC | gene rule | PMID
rxn05614_c: L-methionine R-oxide transport via ABC system | H2O [cytosol] + ATP [cytosol] + L-methionine R-oxide [extracellular] => ADP [cytosol] + Phosphate [cytosol] + H+ [cytosol] + L-methionine R-oxide [cytosol] | several | - | (1585_._12_._peg_._1575 or 1585_._12_._peg_._1576 or 1585_._12_._peg_._733) and 1585_._12_._peg_._735 | -
rxn10344_c: Lead (Pb+2) ABC transporter | H2O [cytosol] + ATP [cytosol] + Pb [cytosol] => ADP [cytosol] + Phosphate [cytosol] + H+ [cytosol] + Pb [extracellular] | several | - | 1585_._12_._peg_._1345 or 1585_._12_._peg_._1558 or 1585_._12_._peg_._566 or 1585_._12_._peg_._567 | -
rxn05582_c: glycine transport in/out via proton symport | Glycine [extracellular] + H+ [extracellular] <=> Glycine [cytosol] + H+ [cytosol] | several | 2.A.3.1.- | 1585_._12_._peg_._2646 | -
rxn05542_c: oligopeptide-transporting ATPase | H2O [cytosol] + ATP [cytosol] + L-alanylglycine [extracellular] => ADP [cytosol] + Phosphate [cytosol] + H+ [cytosol] + L-alanylglycine [cytosol] | several | 3.6.3.23, 3.A.1.5.- | (1585_._12_._peg_._2369 or 1585_._12_._peg_._2370 or 1585_._12_._peg_._3056) or (1585_._12_._peg_._2372 or 1585_._12_._peg_._3058 or 1585_._12_._peg_._3059) or (1585_._12_._peg_._2371 or 1585_._12_._peg_._3055) or (1585_._12_._peg_._1494 or 1585_._12_._peg_._1495 or 1585_._12_._peg_._1496 or 1585_._12_._peg_._2129 or 1585_._12_._peg_._2130 or 1585_._12_._peg_._2131 or 1585_._12_._peg_._2132 or 1585_._12_._peg_._2191 or 1585_._12_._peg_._2192 or 1585_._12_._peg_._2374 or 1585_._12_._peg_._2375 or 1585_._12_._peg_._2376 or 1585_._12_._peg_._2378 or 1585_._12_._peg_._2379 or 1585_._12_._peg_._2380 or 1585_._12_._peg_._2381 or 1585_._12_._peg_._2856 or 1585_._12_._peg_._2857 or 1585_._12_._peg_._2894 or 1585_._12_._peg_._295 or 1585_._12_._peg_._3025 or 1585_._12_._peg_._3026 or 1585_._12_._peg_._3027 or 1585_._12_._peg_._3060 or 1585_._12_._peg_._3061 or 1585_._12_._peg_._3062 or 1585_._12_._peg_._335 or 1585_._12_._peg_._51 or 1585_._12_._peg_._52 or 1585_._12_._peg_._604 or 1585_._12_._peg_._605 or 1585_._12_._peg_._606 or 1585_._12_._peg_._725 or 1585_._12_._peg_._726) | -
rxn05545_c: Dipeptide transport via ABC system (ala-thr) | H2O [cytosol] + ATP [cytosol] + ala-L-Thr-L [extracellular] => ADP [cytosol] + Phosphate [cytosol] + H+ [cytosol] + ala-L-Thr-L [cytosol] | several | 3.A.1.5.- | (1585_._12_._peg_._2369 or 1585_._12_._peg_._2370 or 1585_._12_._peg_._3056) or (1585_._12_._peg_._2372 or 1585_._12_._peg_._3058 or 1585_._12_._peg_._3059) or (1585_._12_._peg_._2371 or 1585_._12_._peg_._3055) or (1585_._12_._peg_._1494 or 1585_._12_._peg_._1495 or 1585_._12_._peg_._1496 or 1585_._12_._peg_._2129 or 1585_._12_._peg_._2130 or 1585_._12_._peg_._2131 or 1585_._12_._peg_._2132 or 1585_._12_._peg_._2191 or 1585_._12_._peg_._2192 or 1585_._12_._peg_._2374 or 1585_._12_._peg_._2375 or 1585_._12_._peg_._2376 or 1585_._12_._peg_._2378 or 1585_._12_._peg_._2379 or 1585_._12_._peg_._2380 or 1585_._12_._peg_._2381 or 1585_._12_._peg_._2856 or 1585_._12_._peg_._2857 or 1585_._12_._peg_._2894 or 1585_._12_._peg_._295 or 1585_._12_._peg_._3025 or 1585_._12_._peg_._3026 or 1585_._12_._peg_._3027 or 1585_._12_._peg_._3060 or 1585_._12_._peg_._3061 or 1585_._12_._peg_._3062 or 1585_._12_._peg_._335 or 1585_._12_._peg_._51 or 1585_._12_._peg_._52 or 1585_._12_._peg_._604 or 1585_._12_._peg_._605 or 1585_._12_._peg_._606 or 1585_._12_._peg_._725 or 1585_._12_._peg_._726) | -
rxn05541_c: Dipeptide transport via ABC system (ala-glu) | H2O [cytosol] + ATP [cytosol] + ala-L-glu-L [extracellular] => ADP [cytosol] + Phosphate [cytosol] + H+ [cytosol] + ala-L-glu-L [cytosol] | several | 3.A.1.5.- | (1585_._12_._peg_._2369 or 1585_._12_._peg_._2370 or 1585_._12_._peg_._3056) or (1585_._12_._peg_._2372 or 1585_._12_._peg_._3058 or 1585_._12_._peg_._3059) or (1585_._12_._peg_._2371 or 1585_._12_._peg_._3055) or (1585_._12_._peg_._1494 or 1585_._12_._peg_._1495 or 1585_._12_._peg_._1496 or 1585_._12_._peg_._2129 or 1585_._12_._peg_._2130 or 1585_._12_._peg_._2131 or 1585_._12_._peg_._2132 or 1585_._12_._peg_._2191 or 1585_._12_._peg_._2192 or 1585_._12_._peg_._2374 or 1585_._12_._peg_._2375 or 1585_._12_._peg_._2376 or 1585_._12_._peg_._2378 or 1585_._12_._peg_._2379 or 1585_._12_._peg_._2380 or 1585_._12_._peg_._2381 or 1585_._12_._peg_._2856 or 1585_._12_._peg_._2857 or 1585_._12_._peg_._2894 or 1585_._12_._peg_._295 or 1585_._12_._peg_._3025 or 1585_._12_._peg_._3026 or 1585_._12_._peg_._3027 or 1585_._12_._peg_._3060 or 1585_._12_._peg_._3061 or 1585_._12_._peg_._3062 or 1585_._12_._peg_._335 or 1585_._12_._peg_._51 or 1585_._12_._peg_._52 or 1585_._12_._peg_._604 or 1585_._12_._peg_._605 or 1585_._12_._peg_._606 or 1585_._12_._peg_._725 or 1585_._12_._peg_._726) | -
rxn05647_c: salicin transport via PEP:Pyr PTS | Phosphoenolpyruvate [cytosol] + Salicin [extracellular] <=> Pyruvate [cytosol] + Salicin-6P [cytosol] | several | - | 1585_._12_._peg_._468 or 1585_._12_._peg_._469 | -
rxn05569_c: D-glucosamine transport via PEP:Pyr PTS | Phosphoenolpyruvate [cytosol] + GLUM [extracellular] <=> Pyruvate [cytosol] + D-Glucosamine phosphate [cytosol] | several | - | 1585_._12_._peg_._468 or 1585_._12_._peg_._469 | -
rxn05560_c: D-fructose transport via PEP:Pyr PTS | Phosphoenolpyruvate [cytosol] + D-Fructose [extracellular] <=> Pyruvate [cytosol] + D-fructose-1-phosphate [cytosol] | several | - | (1585_._12_._peg_._1152 or 1585_._12_._peg_._1153 or 1585_._12_._peg_._1154 or 1585_._12_._peg_._1155) and (1585_._12_._peg_._1152 or 1585_._12_._peg_._1153 or 1585_._12_._peg_._1154 or 1585_._12_._peg_._1155) and (1585_._12_._peg_._1152 or 1585_._12_._peg_._1153 or 1585_._12_._peg_._1154 or 1585_._12_._peg_._1155) and (1585_._12_._peg_._468 or 1585_._12_._peg_._469) | -
rxn05617_c: mannitol transport via PEP:Pyr PTS | Phosphoenolpyruvate [cytosol] + D-Mannitol [extracellular] <=> Pyruvate [cytosol] + D-mannitol-1-phosphate [cytosol] | several | - | 1585_._12_._peg_._468 or 1585_._12_._peg_._469 | -
rxn05607_c: maltose transport via PEP:Pyr PTS | Phosphoenolpyruvate [cytosol] + Maltose [extracellular] <=> Pyruvate [cytosol] + maltose-6-phosphate [cytosol] | several | - | 1585_._12_._peg_._468 or 1585_._12_._peg_._469 | -
rxn05655_c: sucrose transport via PEP:Pyr PTS | Phosphoenolpyruvate [cytosol] + Sucrose [extracellular] <=> Pyruvate [cytosol] + 6-Phosphosucrose [cytosol] | several | - | 1585_._12_._peg_._468 or 1585_._12_._peg_._469 | -
rxn05567_c: Galactitol transport via PEP:Pyr PTS | Phosphoenolpyruvate [cytosol] + Dulcose [extracellular] <=> Pyruvate [cytosol] + Galactitol 1-phosphate [cytosol] | several | - | 1585_._12_._peg_._468 or 1585_._12_._peg_._469 | -
rxn05485_c: N-Acetyl-D-glucosamine transport via PEP:Pyr PTS | Phosphoenolpyruvate [cytosol] + N-Acetyl-D-glucosamine [extracellular] <=> Pyruvate [cytosol] + N-Acetyl-D-glucosamine 6-phosphate [cytosol] | several | - | 1585_._12_._peg_._468 or 1585_._12_._peg_._469 | -
rxn05501_c: arbutin transport via PEP:Pyr PTS | Phosphoenolpyruvate [cytosol] + Ursin [extracellular] <=> Pyruvate [cytosol] + Arbutin-6P [cytosol] | several | - | 1585_._12_._peg_._468 or 1585_._12_._peg_._469 | -
rxn10184_c: D-sorbitol transport via PEP:Pyr PTS | Phosphoenolpyruvate [cytosol] + Sorbitol [extracellular] <=> Pyruvate [cytosol] + Sorbitol 6-phosphate [cytosol] | several | - | 1585_._12_._peg_._468 or 1585_._12_._peg_._469 | -
rxn05610_c: D-mannose transport via PEP:Pyr PTS | Phosphoenolpyruvate [cytosol] + D-Mannose [extracellular] <=> Pyruvate [cytosol] + D-mannose-6-phosphate [cytosol] | several | - | (1585_._12_._peg_._2649 or 1585_._12_._peg_._2650) or ((1585_._12_._peg_._468 or 1585_._12_._peg_._469) and 1585_._12_._peg_._2651 and 1585_._12_._peg_._2652 and 1585_._12_._peg_._2652) | -
rxn05226_c: D-glucose transport via PEP:Pyr PTS | D-Glucose [extracellular] + Phosphoenolpyruvate [cytosol] <=> Pyruvate [cytosol] + D-glucose-6-phosphate [cytosol] | several | - | 1585_._12_._peg_._468 or 1585_._12_._peg_._469 | -
rxn02005_c: trehalose transport via PEP:Pyr PTS | Phosphoenolpyruvate [cytosol] + TRHL [extracellular] <=> Pyruvate [cytosol] + Trehalose 6-phosphate [cytosol] | several | - | 1585_._12_._peg_._468 or 1585_._12_._peg_._469 | -
rxn05518_c: cellobiose transport via PEP:Pyr PTS | Phosphoenolpyruvate [cytosol] + CELB [extracellular] <=> Pyruvate [cytosol] + cellobiose 6-phoshate [cytosol] | several | - | 1585_._12_._peg_._346 or 1585_._12_._peg_._347 or 1585_._12_._peg_._432 or 1585_._12_._peg_._433 | -
rxn05516_c: Cadmium-translocating P-type ATPase | H2O [cytosol] + ATP [cytosol] + Cd2+ [cytosol] => ADP [cytosol] + Phosphate [cytosol] + H+ [cytosol] + Cd2+ [extracellular] | several | 3.6.3.3, 3.6.3.46, 3.A.3.-.- | 1585_._12_._peg_._1345 or 1585_._12_._peg_._1558 or 1585_._12_._peg_._566 or 1585_._12_._peg_._567 | -
rxn05319_c: H2Ot5 | H2O [cytosol] => H2O [extracellular] | several | - | - | -
rxn05539_c: oligopeptide-transporting ATPase | H2O [cytosol] + ATP [cytosol] + Cys-Gly [extracellular] => ADP [cytosol] + Phosphate [cytosol] + H+ [cytosol] + Cys-Gly [cytosol] | several | 3.6.3.23, 3.A.1.5.- | (1585_._12_._peg_._2369 or 1585_._12_._peg_._2370 or 1585_._12_._peg_._3056) or (1585_._12_._peg_._2372 or 1585_._12_._peg_._3058 or 1585_._12_._peg_._3059) or (1585_._12_._peg_._2371 or 1585_._12_._peg_._3055) or (1585_._12_._peg_._1494 or 1585_._12_._peg_._1495 or 1585_._12_._peg_._1496 or 1585_._12_._peg_._2129 or 1585_._12_._peg_._2130 or 1585_._12_._peg_._2131 or 1585_._12_._peg_._2132 or 1585_._12_._peg_._2191 or 1585_._12_._peg_._2192 or 1585_._12_._peg_._2374 or 1585_._12_._peg_._2375 or 1585_._12_._peg_._2376 or 1585_._12_._peg_._2378 or 1585_._12_._peg_._2379 or 1585_._12_._peg_._2380 or 1585_._12_._peg_._2381 or 1585_._12_._peg_._2856 or 1585_._12_._peg_._2857 or 1585_._12_._peg_._2894 or 1585_._12_._peg_._295 or 1585_._12_._peg_._3025 or 1585_._12_._peg_._3026 or 1585_._12_._peg_._3027 or 1585_._12_._peg_._3060 or 1585_._12_._peg_._3061 or 1585_._12_._peg_._3062 or 1585_._12_._peg_._335 or 1585_._12_._peg_._51 or 1585_._12_._peg_._52 or 1585_._12_._peg_._604 or 1585_._12_._peg_._605 or 1585_._12_._peg_._606 or 1585_._12_._peg_._725 or 1585_._12_._peg_._726) | -
rxn05466_c: Ammonia transport via diffusion | NH3 [extracellular] <=> NH3 [cytosol] | several | - | 1585_._12_._peg_._2885 or 1585_._12_._peg_._2886 | -
rxn10131_c: arginine/ornithine antiporter | L-Arginine [extracellular] + Ornithine [cytosol] <=> L-Arginine [cytosol] + Ornithine [extracellular] | several | - | 1585_._12_._peg_._1469 or 1585_._12_._peg_._1497 or 1585_._12_._peg_._1499 | -
rxn05535_c: oligopeptide-transporting ATPase | H2O [cytosol] + ATP [cytosol] + Gly-Met [extracellular] => ADP [cytosol] + Phosphate [cytosol] + H+ [cytosol] + Gly-Met [cytosol] | several | 3.6.3.23, 3.A.1.5.- | (1585_._12_._peg_._2369 or 1585_._12_._peg_._2370 or 1585_._12_._peg_._3056) or (1585_._12_._peg_._2372 or 1585_._12_._peg_._3058 or 1585_._12_._peg_._3059) or (1585_._12_._peg_._2371 or 1585_._12_._peg_._3055) or (1585_._12_._peg_._1494 or 1585_._12_._peg_._1495 or 1585_._12_._peg_._1496 or 1585_._12_._peg_._2129 or 1585_._12_._peg_._2130 or 1585_._12_._peg_._2131 or 1585_._12_._peg_._2132 or 1585_._12_._peg_._2191 or 1585_._12_._peg_._2192 or 1585_._12_._peg_._2374 or 1585_._12_._peg_._2375 or 1585_._12_._peg_._2376 or 1585_._12_._peg_._2378 or 1585_._12_._peg_._2379 or 1585_._12_._peg_._2380 or 1585_._12_._peg_._2381 or 1585_._12_._peg_._2856 or 1585_._12_._peg_._2857 or 1585_._12_._peg_._2894 or 1585_._12_._peg_._295 or 1585_._12_._peg_._3025 or 1585_._12_._peg_._3026 or 1585_._12_._peg_._3027 or 1585_._12_._peg_._3060 or 1585_._12_._peg_._3061 or 1585_._12_._peg_._3062 or 1585_._12_._peg_._335 or 1585_._12_._peg_._51 or 1585_._12_._peg_._52 or 1585_._12_._peg_._604 or 1585_._12_._peg_._605 or 1585_._12_._peg_._606 or 1585_._12_._peg_._725 or 1585_._12_._peg_._726) | -
rxn05145_c: phosphate-transporting ATPase | H2O [cytosol] + ATP [cytosol] + Phosphate [extracellular] <=> ADP [cytosol] + 2 Phosphate [cytosol] + H+ [cytosol] | several | 3.6.3.27, 3.A.1.7.-, 7.3.2.1 | (1585_._12_._peg_._1483 or 1585_._12_._peg_._1484) and (1585_._12_._peg_._1485 or 1585_._12_._peg_._1486) and 1585_._12_._peg_._1487 and 1585_._12_._peg_._1488 | -
rxn05219_c: nonpolar-amino-acid-transporting ATPase | H2O [cytosol] + ATP [cytosol] + L-Methionine [extracellular] => ADP [cytosol] + Phosphate [cytosol] + L-Methionine [cytosol] + H+ [cytosol] | several | 3.6.3.22 | (1585_._12_._peg_._1575 or 1585_._12_._peg_._1576 or 1585_._12_._peg_._733) and 1585_._12_._peg_._735 | -
rxn05150_c: zinc transport via ABC system | H2O [cytosol] + ATP [cytosol] + Zn2+ [extracellular] => ADP [cytosol] + Phosphate [cytosol] + Zn2+ [cytosol] + H+ [cytosol] | several | 3.A.1.15.-, 7.2.2.s | 1585_._12_._peg_._1158 | -
rxn05533_c: oligopeptide-transporting ATPase | H2O [cytosol] + ATP [cytosol] + ala-L-asp-L [extracellular] => ADP [cytosol] + Phosphate [cytosol] + H+ [cytosol] + ala-L-asp-L [cytosol] | several | 3.6.3.23, 3.A.1.5.- | (1585_._12_._peg_._2369 or 1585_._12_._peg_._2370 or 1585_._12_._peg_._3056) or (1585_._12_._peg_._2372 or 1585_._12_._peg_._3058 or 1585_._12_._peg_._3059) or (1585_._12_._peg_._2371 or 1585_._12_._peg_._3055) or (1585_._12_._peg_._1494 or 1585_._12_._peg_._1495 or 1585_._12_._peg_._1496 or 1585_._12_._peg_._2129 or 1585_._12_._peg_._2130 or 1585_._12_._peg_._2131 or 1585_._12_._peg_._2132 or 1585_._12_._peg_._2191 or 1585_._12_._peg_._2192 or 1585_._12_._peg_._2374 or 1585_._12_._peg_._2375 or 1585_._12_._peg_._2376 or 1585_._12_._peg_._2378 or 1585_._12_._peg_._2379 or 1585_._12_._peg_._2380 or 1585_._12_._peg_._2381 or 1585_._12_._peg_._2856 or 1585_._12_._peg_._2857 or 1585_._12_._peg_._2894 or 1585_._12_._peg_._295 or 1585_._12_._peg_._3025 or 1585_._12_._peg_._3026 or 1585_._12_._peg_._3027 or 1585_._12_._peg_._3060 or 1585_._12_._peg_._3061 or 1585_._12_._peg_._3062 or 1585_._12_._peg_._335 or 1585_._12_._peg_._51 or 1585_._12_._peg_._52 or 1585_._12_._peg_._604 or 1585_._12_._peg_._605 or 1585_._12_._peg_._606 or 1585_._12_._peg_._725 or 1585_._12_._peg_._726) | -
rxn12850_c: Gly-Phe ABC transporters | H2O [cytosol] + ATP [cytosol] + Gly-Phe [extracellular] => ADP [cytosol] + Phosphate [cytosol] + H+ [cytosol] + Gly-Phe [cytosol] | several | 3.A.1.5.- | (1585_._12_._peg_._2369 or 1585_._12_._peg_._2370 or 1585_._12_._peg_._3056) or (1585_._12_._peg_._2372 or 1585_._12_._peg_._3058 or 1585_._12_._peg_._3059) or (1585_._12_._peg_._2371 or 1585_._12_._peg_._3055) or (1585_._12_._peg_._1494 or 1585_._12_._peg_._1495 or 1585_._12_._peg_._1496 or 1585_._12_._peg_._2129 or 1585_._12_._peg_._2130 or 1585_._12_._peg_._2131 or 1585_._12_._peg_._2132 or 1585_._12_._peg_._2191 or 1585_._12_._peg_._2192 or 1585_._12_._peg_._2374 or 1585_._12_._peg_._2375 or 1585_._12_._peg_._2376 or 1585_._12_._peg_._2378 or 1585_._12_._peg_._2379 or 1585_._12_._peg_._2380 or 1585_._12_._peg_._2381 or 1585_._12_._peg_._2856 or 1585_._12_._peg_._2857 or 1585_._12_._peg_._2894 or 1585_._12_._peg_._295 or 1585_._12_._peg_._3025 or 1585_._12_._peg_._3026 or 1585_._12_._peg_._3027 or 1585_._12_._peg_._3060 or 1585_._12_._peg_._3061 or 1585_._12_._peg_._3062 or 1585_._12_._peg_._335 or 1585_._12_._peg_._51 or 1585_._12_._peg_._52 or 1585_._12_._peg_._604 or 1585_._12_._peg_._605 or 1585_._12_._peg_._606 or 1585_._12_._peg_._725 or 1585_._12_._peg_._726) | -
rxn05649_c: D-serine transport via proton symport | H+ [extracellular] + D-Serine [extracellular] <=> H+ [cytosol] + D-Serine [cytosol] | several | 2.A.3.1.- | 1585_._12_._peg_._2646 | -
rxn05307_c: SERt2 | L-Serine [extracellular] + H+ [extracellular] <=> L-Serine [cytosol] + H+ [cytosol] | several | 2.A.42.-.- | 1585_._12_._peg_._2646 | -
rxn05183_c: D-methionine transport via ABC system | H2O [cytosol] + ATP [cytosol] + D-Methionine [extracellular] => ADP [cytosol] + Phosphate [cytosol] + H+ [cytosol] + D-Methionine [cytosol] | several | 7.4.2.j | (1585_._12_._peg_._1575 or 1585_._12_._peg_._1576 or 1585_._12_._peg_._733) and 1585_._12_._peg_._735 | -
rxn05193_c: Butyro-betaine ABC transport | H2O [cytosol] + ATP [cytosol] + Butyro-betaine [extracellular] => ADP [cytosol] + Phosphate [cytosol] + H+ [cytosol] + Butyro-betaine [cytosol] | several | - | 1585_._12_._peg_._2289 and 1585_._12_._peg_._2289 and 1585_._12_._peg_._2290 | -
rxn12848_c: Gly-Cys ABC transporters | H2O [cytosol] + ATP [cytosol] + Gly-Cys [extracellular] => ADP [cytosol] + Phosphate [cytosol] + H+ [cytosol] + Gly-Cys [cytosol] | several | 3.A.1.5.- | (1585_._12_._peg_._2369 or 1585_._12_._peg_._2370 or 1585_._12_._peg_._3056) or (1585_._12_._peg_._2372 or 1585_._12_._peg_._3058 or 1585_._12_._peg_._3059) or (1585_._12_._peg_._2371 or 1585_._12_._peg_._3055) or (1585_._12_._peg_._1494 or 1585_._12_._peg_._1495 or 1585_._12_._peg_._1496 or 1585_._12_._peg_._2129 or 1585_._12_._peg_._2130 or 1585_._12_._peg_._2131 or 1585_._12_._peg_._2132 or 1585_._12_._peg_._2191 or 1585_._12_._peg_._2192 or 1585_._12_._peg_._2374 or 1585_._12_._peg_._2375 or 1585_._12_._peg_._2376 or 1585_._12_._peg_._2378 or 1585_._12_._peg_._2379 or 1585_._12_._peg_._2380 or 1585_._12_._peg_._2381 or 1585_._12_._peg_._2856 or 1585_._12_._peg_._2857 or 1585_._12_._peg_._2894 or 1585_._12_._peg_._295 or 1585_._12_._peg_._3025 or 1585_._12_._peg_._3026 or 1585_._12_._peg_._3027 or 1585_._12_._peg_._3060 or 1585_._12_._peg_._3061 or 1585_._12_._peg_._3062 or 1585_._12_._peg_._335 or 1585_._12_._peg_._51 or 1585_._12_._peg_._52 or 1585_._12_._peg_._604 or 1585_._12_._peg_._605 or 1585_._12_._peg_._606 or 1585_._12_._peg_._725 or 1585_._12_._peg_._726) | -
rxn05202_c: Xanthine ion-coupled transport | H+ [extracellular] + XAN [extracellular] <=> H+ [cytosol] + XAN [cytosol] | several | 2.A.40.-.- | 1585_._12_._peg_._213 or 1585_._12_._peg_._2355 or 1585_._12_._peg_._2356 | -
rxn05547_c: oligopeptide-transporting ATPase | H2O [cytosol] + ATP [cytosol] + Gly-Gln [extracellular] => ADP [cytosol] + Phosphate [cytosol] + H+ [cytosol] + Gly-Gln [cytosol] | several | 3.6.3.23, 3.A.1.5.- | (1585_._12_._peg_._2369 or 1585_._12_._peg_._2370 or 1585_._12_._peg_._3056) or (1585_._12_._peg_._2372 or 1585_._12_._peg_._3058 or 1585_._12_._peg_._3059) or (1585_._12_._peg_._2371 or 1585_._12_._peg_._3055) or (1585_._12_._peg_._1494 or 1585_._12_._peg_._1495 or 1585_._12_._peg_._1496 or 1585_._12_._peg_._2129 or 1585_._12_._peg_._2130 or 1585_._12_._peg_._2131 or 1585_._12_._peg_._2132 or 1585_._12_._peg_._2191 or 1585_._12_._peg_._2192 or 1585_._12_._peg_._2374 or 1585_._12_._peg_._2375 or 1585_._12_._peg_._2376 or 1585_._12_._peg_._2378 or 1585_._12_._peg_._2379 or 1585_._12_._peg_._2380 or 1585_._12_._peg_._2381 or 1585_._12_._peg_._2856 or 1585_._12_._peg_._2857 or 1585_._12_._peg_._2894 or 1585_._12_._peg_._295 or 1585_._12_._peg_._3025 or 1585_._12_._peg_._3026 or 1585_._12_._peg_._3027 or 1585_._12_._peg_._3060 or 1585_._12_._peg_._3061 or 1585_._12_._peg_._3062 or 1585_._12_._peg_._335 or 1585_._12_._peg_._51 or 1585_._12_._peg_._52 or 1585_._12_._peg_._604 or 1585_._12_._peg_._605 or 1585_._12_._peg_._606 or 1585_._12_._peg_._725 or 1585_._12_._peg_._726) | -
rxn05645_c: riboflavin transport in via proton symport | H+ [extracellular] + Riboflavin [extracellular] <=> H+ [cytosol] + Riboflavin [cytosol] | several | - | 1585_._12_._peg_._163 | -
rxn05494_c: D-alanine transport via proton symport | H+ [extracellular] + D-Alanine [extracellular] <=> H+ [cytosol] + D-Alanine [cytosol] | several | 2.A.3.1.- | 1585_._12_._peg_._2646 or 1585_._12_._peg_._2646 | -
rxn05181_c: Glycine betaine transport via ABC system | H2O [cytosol] + ATP [cytosol] + BET [extracellular] => ADP [cytosol] + Phosphate [cytosol] + H+ [cytosol] + BET [cytosol] | several | 3.A.1.12.- | (1585_._12_._peg_._2289 and 1585_._12_._peg_._2289 and 1585_._12_._peg_._2290) or 1585_._12_._peg_._2290 | -
rxn12851_c: Gly-Try ABC transporters | H2O [cytosol] + ATP [cytosol] + Gly-Tyr [extracellular] => ADP [cytosol] + Phosphate [cytosol] + H+ [cytosol] + Gly-Tyr [cytosol] | several | 3.A.1.5.- | (1585_._12_._peg_._2369 or 1585_._12_._peg_._2370 or 1585_._12_._peg_._3056) or (1585_._12_._peg_._2372 or 1585_._12_._peg_._3058 or 1585_._12_._peg_._3059) or (1585_._12_._peg_._2371 or 1585_._12_._peg_._3055) or (1585_._12_._peg_._1494 or 1585_._12_._peg_._1495 or 1585_._12_._peg_._1496 or 1585_._12_._peg_._2129 or 1585_._12_._peg_._2130 or 1585_._12_._peg_._2131 or 1585_._12_._peg_._2132 or 1585_._12_._peg_._2191 or 1585_._12_._peg_._2192 or 1585_._12_._peg_._2374 or 1585_._12_._peg_._2375 or 1585_._12_._peg_._2376 or 1585_._12_._peg_._2378 or 1585_._12_._peg_._2379 or 1585_._12_._peg_._2380 or 1585_._12_._peg_._2381 or 1585_._12_._peg_._2856 or 1585_._12_._peg_._2857 or 1585_._12_._peg_._2894 or 1585_._12_._peg_._295 or 1585_._12_._peg_._3025 or 1585_._12_._peg_._3026 or 1585_._12_._peg_._3027 or 1585_._12_._peg_._3060 or 1585_._12_._peg_._3061 or 1585_._12_._peg_._3062 or 1585_._12_._peg_._335 or 1585_._12_._peg_._51 or 1585_._12_._peg_._52 or 1585_._12_._peg_._604 or 1585_._12_._peg_._605 or 1585_._12_._peg_._606 or 1585_._12_._peg_._725 or 1585_._12_._peg_._726) | -